One subsystem of 1249650.3 (emmamglass/PATHGENN), a genome-scale metabolic model of Ehrlichia chaffeensis str. West Paces: 4 reactions and 4 genes.
The model file names no subsystems; reactions are grouped by the subsystem or pathway that their identifiers have in BiGG, VMH, KEGG or MetaCyc, so a group may be only a fragment of its pathway.
Gene identifiers with a prefix, such as lagg:B0E33_10030, appear to be sequence matches in KEGG and can belong to other species.

reaction | equation | compartment | EC | gene rule | PMID
2-phenylacetamide amidohydrolase | 2-Phenylacetamide + H2O + H+ ⇌ PACT + NH3 | cytosol | 3.5.1.4 | lagg:B0E33_10030 | -
2,3-Dehydroadipyl-Coa Hydratase | (3S)-3-Hydroxyadipyl-CoA ⇌ 5-Carboxy-2-pentenoyl-CoA + H2O | cytosol | 4.2.1.17 | dex:HWD60_13890 | -
Phenylalanine Transaminase | Phenylpyruvate + L-Glutamate ⇌ L-Phenylalanine + 2-Oxoglutarate | cytosol | 2.6.1.1, 2.6.1.5, 2.6.1.57 | ech:ECH_0732 | -
Caffeoyl-CoA O-methyltransferase | Caffeoyl-CoA + S-Adenosyl-L-methionine ⇌ Feruloyl-CoA + S-Adenosyl-homocysteine + H+ | cytosol | 2.1.1.104 | glj:GKIL_3369 | -

Genes: lagg:B0E33_10030, dex:HWD60_13890, ech:ECH_0732, glj:GKIL_3369

Subsystem: Phenylalanine metabolism